Reactions with no subsystem in Staphylococcus aureus subsp aureus VRS2
Subsystem of AGORA2 Staphylococcus aureus subsp aureus VRS2, a genome-scale metabolic model of Staphylococcus aureus subsp aureus VRS2, version 2.01. It holds 13 reactions and 19 genes.

- ADP [cytosol] + 4 H+ [extracellular space] + phosphate [cytosol] => ATP [cytosol] + H2O [cytosol] + 3 H+ [cytosol]. ATP synthase (four protons for one ATP) (EC 3.6.3.14), encoded by unknown gene and MQC_RS15500 and MQC_RS15495 and MQC_RS15510 and unknown genes and MQC_RS15515 and MQC_RS15505 and unknown gene.
- 2 H+ [cytosol] + 0.5 O2 [cytosol] + Ubiquinol-8 [cytosol] => H2O [cytosol] + 2 H+ [extracellular space] + Ubiquinone-8 [cytosol]. cytochrome oxidase bd (ubiquinol-8: 2 protons) (EC 1.10.3.14), encoded by 1116215.3.949.peg or 1116215.3.950.peg.
- Hydrogen [cytosol] + 2 H+ [cytosol] + Ubiquinone-8 [cytosol] => 2 H+ [extracellular space] + Ubiquinol-8 [cytosol]. hydrogenase (ubiquinone-8: 2 protons) (EC 1.12.99.6), encoded by unknown genes and MQC_RS10465 and unknown gene.
- H+ + NADH + Ubiquinone-8 => NAD+ + Ubiquinol-8 in the cytosol. NADH dehydrogenase (ubiquinone-8 ) (EC 1.6.5.3), encoded by (MQC_RS09550 or MQC_RS09565) or MQC_RS07555.
- 2 H+ [cytosol] + Nitrate [cytosol] + Ubiquinol-8 [cytosol] => H2O [cytosol] + 2 H+ [extracellular space] + Nitrite [cytosol] + Ubiquinone-8 [cytosol]. Nitrate reductase (Ubiquinol-8) (EC 1.7.99.4), encoded by 1116215.3.2214_3.peg or 1116215.3.2215_4.peg or 1116215.3.2216_2.peg or 1116215.3.2217_1.peg.
- 4 H+ [cytosol] + Menaquinol 8 [cytosol] + 0.5 O2 [cytosol] => H2O [cytosol] + 4 H+ [extracellular space] + Menaquinone 8 [cytosol]. Cytochrome oxidase, proton pump (Menaquinol) (EC 1.10.3.12), encoded by 1116215.3.921_10.peg or 1116215.3.922_9.peg or 1116215.3.923_11.peg or 1116215.3.924_12.peg.
- H+ + Menaquinone 8 + NADH => Menaquinol 8 + NAD+ in the cytosol. NADH dehydrogenase (menaquinone-8 & 0 protons) (EC 1.6.5.3), encoded by (MQC_RS09565 or MQC_RS09550) or MQC_RS07555.
- 2 H+ [cytosol] + Menaquinol 8 [cytosol] + 0.5 O2 [cytosol] => H2O [cytosol] + 2 H+ [extracellular space] + Menaquinone 8 [cytosol]. cytochrome oxidase bd (menaquinol-8: 2 protons) (EC 1.10.3.12), encoded by 1116215.3.949.peg or 1116215.3.950.peg.
- 0.0079397 10-Formyltetrahydrofolate + 0.0079397 2-Demethylmenaquinone 8 + 0.0079397 5-Methyltetrahydrofolate + 0.0079397 acyl carrier protein + 0.0018061 Peptidoglycan polymer (n subunits) + 0.0079397 Adenosylcobalamin + 0.0018061 Anteisoheptadecanoyllipoteichoic acid (n=24), linked, unsubstituted + 0.0018061 Anteisoheptadecanoyllipoteichoic acid (n=24), linked, N-acetyl-D-glucosamine + 0.0018061 Anteisoheptadecanoyllipoteichoic acid (n=24), linked, D-alanine substituted + 0.0018061 Anteisoheptadecanoyllipoteichoic acid (n=24), linked, glucose substituted + 0.26756 L-alanine + 0.0079397 S-Adenosyl-L-methionine + 0.1934 L-arginine + 0.14833 L-asparagine + 0.14833 L-aspartate + 41.2914 ATP + 0.0079397 calcium(2+) + 0.0079397 Chloride + 0.0085871 cardiolipin (tetraoctadecanoyl, n-C18:0) + 0.0085871 cardiolipin (14-methyl-hexadecanoyl, anteiso-C17) + 0.0085871 cardiolipin (15-methyl-hexadecanoyl, iso-C17) + 0.0079397 CoA + 0.0079397 Co2+ + 0.026124 CTP + 0.0079397 Cu2+ + 0.056954 L-cysteine + 0.018062 dATP + 0.008816 dCTP + 0.008816 dGTP + DNA replication + 0.018062 dTTP + 0.0079397 FAD + 0.0079397 Fe2+ + 0.0079397 Fe3+ + 0.261 L-glutamine + 0.261 L-glutamate + 0.40933 Glycine + 0.0018061 glycerol teichoic acid (n=45), linked, unsubstituted + 0.0018061 glycerol teichoic acid (n=45), linked, D-ala substituted + 0.0018061 glycerol teichoic acid (n=45), linked, glucose substituted + 0.0079397 Reduced glutathione + 0.042403 GTP + 41.257 H+ + 0.081948 L-histidine + 0.0018061 Isoheptadecanoyllipoteichoic acid (n=24), linked, unsubstituted + 0.0018061 Isoheptadecanoyllipoteichoic acid (n=24), linked, N-acetyl-D-glucosamine + 0.0018061 Isoheptadecanoyllipoteichoic acid (n=24), linked, D-alanine substituted + 0.0018061 Isoheptadecanoyllipoteichoic acid (n=24), linked, glucose substituted + 0.27043 L-isoleucine + 0.0079397 potassium + 0.34746 L-leucine + 0.3237 L-lysine + 0.1135 L-methionine + 0.0079397 magnesium + 0.0079397 Mn2+ + 0.0079397 Menaquinone 8 + 0.0079397 NAD+ + 0.0079397 NADP+ + 0.0085871 phosphatidylethanolamine (dioctadecanoyl, n-C18:0) + 0.0085871 Phosphatidylethanolamine (14-methyl-hexadecanoyl, anteiso-C17) + 0.0085871 Phosphatidylethanolamine (15-methyl-hexadecanoyl, iso-C17) + 0.0085871 Phosphatidylglycerol (dioctadecanoyl, n-C18:0) + 0.0085871 Phosphatidylglycerol (14-methyl-hexadecanoyl, anteiso-C17) + 0.0085871 Phosphatidylglycerol (15-methyl-hexadecanoyl, iso-C17) + 0.17619 L-phenylalanine + 0.0079397 Protoheme + 0.16103 L-proline + Protein biosynthesis + 0.0079397 Putrescine + 0.0079397 Pyridoxal 5-phosphate + 0.0079397 Ubiquinone-8 + 0.0079397 Riboflavin + RNA transcription + 0.21675 L-serine + 0.0079397 Siroheme + 0.0079397 sulfate + 0.0079397 Spermidine + 0.0018061 Stearoyllipoteichoic acid (n=24), linked, unsubstituted + 0.0018061 Stearoyllipoteichoic acid (n=24), linked, N-acetyl-D-glucosamine + 0.0018061 Stearoyllipoteichoic acid (n=24), linked, D-alanine substituted + 0.0018061 Stearoyllipoteichoic acid (n=24), linked, glucose substituted + 0.0018061 minor teichoic acid (acetylgalactosamine glucose phosphate, n=30) + 0.001806 teichuronic acid (GlcA + GalNac, 45 repeating unit) + 0.0079397 5,6,7,8-Tetrahydrofolate + 0.0079397 Thiamine diphosphate + 0.18684 L-threonine + 0.054496 L-tryptophan + 0.11104 L-tyrosine + 0.0018061 Undecaprenyl diphosphate + 0.001806 UDP-D-glucuronate + 0.028225 UTP + 0.30772 L-valine + 0.0079397 Zinc => 0.0072242 Peptidoglycan polymer (n-1 subunits) + 41.257 ADP + 0.0079397 apoprotein + Produced biomass + 0.0079397 Cobinamide + 0.0079397 5,6-Dimethylbenzimidazole + 45.354 H2O + 41.2491 phosphate + 0.1849 Diphosphate in the cytosol. bio1, no gene assigned.
- 2 H+ [cytosol] + Menaquinol 8 [cytosol] + Nitrate [cytosol] => H2O [cytosol] + 2 H+ [extracellular space] + Menaquinone 8 [cytosol] + Nitrite [cytosol]. Nitrate reductase (Menaquinol-8) (EC 1.7.99.4), encoded by 1116215.3.2214_3.peg or 1116215.3.2215_4.peg or 1116215.3.2216_2.peg or 1116215.3.2217_1.peg.
- H+ + Menaquinol 8 + Trimethylamine N-oxide => H2O + Menaquinone 8 + trimethylamine in the cytosol. Trimethylamine N-oxide reductase (menaquinol 8) (EC 1.6.6.9), no gene assigned.
- 2-Demethylmenaquinone 8 + H+ + NADH => 2-Demethylmenaquinol 8 + NAD+ in the cytosol. NADH dehydrogenase (demethylmenaquinone-8 & 0 protons) (EC 1.6.5.3), encoded by (MQC_RS09550 or MQC_RS09565) or MQC_RS07555.
- 2-Demethylmenaquinol 8 + H+ + Trimethylamine N-oxide => 2-Demethylmenaquinone 8 + H2O + trimethylamine in the cytosol. Trimethylamine N-oxide reductase (demethylmenaquinol 8) (EC 1.6.6.9), no gene assigned.